# Fatty acid metabolism - Neogale vison (American mink) (part 1 of 2)
KEGG pathway nvs01212
Organism: Neogale vison (American mink) (Eukaryotes > Animals > Mammals > Carnivora)
Derived from the reference map by orthology, which does not show that the pathway is active here.
Class: Pathway map

Fatty acid biosynthesis, elongation (module M00083, complete in this genome):
1. Acetyl-[acyl-carrier protein] + Malonyl-[acyl-carrier protein] => Acetoacetyl-[acp]. Acetyl-[acyl-carrier protein] + Malonyl-[acyl-carrier protein] <=> Acetoacetyl-[acp] + CO2 + Acyl-carrier protein (R04355, EC 2.3.1.179, 2.3.1.85). Catalysed by fatty acid synthase, animal type: FASN (122905866); 3-oxoacyl-[acyl-carrier-protein] synthase II: OXSM (122909038).
2. Acetoacetyl-[acp] => (3R)-3-Hydroxybutanoyl-[acyl-carrier protein]. (3R)-3-Hydroxybutanoyl-[acyl-carrier protein] + NADP+ <=> Acetoacetyl-[acp] + NADPH + H+ (R04533, EC 2.3.1.85, 1.1.1.-). Catalysed by fatty acid synthase, animal type: FASN; carbonyl reductase 4 / 3-oxoacyl-[acyl-carrier protein] reductase beta subunit: CBR4 (122889568).
3. (3R)-3-Hydroxybutanoyl-[acyl-carrier protein] => But-2-enoyl-[acyl-carrier protein]. (3R)-3-Hydroxybutanoyl-[acyl-carrier protein] <=> But-2-enoyl-[acyl-carrier protein] + H2O (R04428, EC 2.3.1.85, 4.2.1.-). Catalysed by fatty acid synthase, animal type: FASN; 3-hydroxyacyl-thioester dehydratase, animal type: HTD2 (122909313).
4. But-2-enoyl-[acyl-carrier protein] => Butyryl-[acp]. Butyryl-[acp] + NADP+ <=> But-2-enoyl-[acyl-carrier protein] + NADPH + H+ (R04430, EC 2.3.1.85, 1.3.1.-). Catalysed by fatty acid synthase, animal type: FASN; mitochondrial enoyl-[acyl-carrier protein] reductase / trans-2-enoyl-CoA reductase: MECR (122899666).
5. Butyryl-[acp] + Malonyl-[acyl-carrier protein] => 3-Oxohexanoyl-[acp]. Butyryl-[acp] + Malonyl-[acyl-carrier protein] <=> 3-Oxohexanoyl-[acp] + CO2 + Acyl-carrier protein (R04952, EC 2.3.1.179, 2.3.1.85). Catalysed by fatty acid synthase, animal type: FASN; 3-oxoacyl-[acyl-carrier-protein] synthase II: OXSM.
6. 3-Oxohexanoyl-[acp] => (3R)-3-Hydroxyhexanoyl-[acyl-carrier protein]. (3R)-3-Hydroxyhexanoyl-[acyl-carrier protein] + NADP+ <=> 3-Oxohexanoyl-[acp] + NADPH + H+ (R04953, EC 2.3.1.85, 1.1.1.-). Catalysed by fatty acid synthase, animal type: FASN; carbonyl reductase 4 / 3-oxoacyl-[acyl-carrier protein] reductase beta subunit: CBR4.
7. (3R)-3-Hydroxyhexanoyl-[acyl-carrier protein] => trans-Hex-2-enoyl-[acp]. (3R)-3-Hydroxyhexanoyl-[acyl-carrier protein] <=> trans-Hex-2-enoyl-[acp] + H2O (R04954, EC 2.3.1.85, 4.2.1.-). Catalysed by fatty acid synthase, animal type: FASN; 3-hydroxyacyl-thioester dehydratase, animal type: HTD2.
8. trans-Hex-2-enoyl-[acp] => Hexanoyl-[acp]. Hexanoyl-[acp] + NADP+ <=> trans-Hex-2-enoyl-[acp] + NADPH + H+ (R04956, EC 2.3.1.85, 1.3.1.-). Catalysed by fatty acid synthase, animal type: FASN; mitochondrial enoyl-[acyl-carrier protein] reductase / trans-2-enoyl-CoA reductase: MECR.
9. Hexanoyl-[acp] + Malonyl-[acyl-carrier protein] => 3-Oxooctanoyl-[acp]. Hexanoyl-[acp] + Malonyl-[acyl-carrier protein] <=> 3-Oxooctanoyl-[acp] + CO2 + Acyl-carrier protein (R04957, EC 2.3.1.179, 2.3.1.85). Catalysed by fatty acid synthase, animal type: FASN; 3-oxoacyl-[acyl-carrier-protein] synthase II: OXSM.
10. 3-Oxooctanoyl-[acp] => (3R)-3-Hydroxyoctanoyl-[acyl-carrier protein]. (3R)-3-Hydroxyoctanoyl-[acyl-carrier protein] + NADP+ <=> 3-Oxooctanoyl-[acp] + NADPH + H+ (R04536, EC 2.3.1.85, 1.1.1.-). Catalysed by fatty acid synthase, animal type: FASN; carbonyl reductase 4 / 3-oxoacyl-[acyl-carrier protein] reductase beta subunit: CBR4.
11. (3R)-3-Hydroxyoctanoyl-[acyl-carrier protein] => trans-Oct-2-enoyl-[acp]. (3R)-3-Hydroxyoctanoyl-[acyl-carrier protein] <=> trans-Oct-2-enoyl-[acp] + H2O (R04537, EC 2.3.1.85, 4.2.1.-). Catalysed by fatty acid synthase, animal type: FASN; 3-hydroxyacyl-thioester dehydratase, animal type: HTD2.
12. trans-Oct-2-enoyl-[acp] => Octanoyl-[acp]. Octanoyl-[acp] + NADP+ <=> trans-Oct-2-enoyl-[acp] + NADPH + H+ (R04959, EC 2.3.1.85, 1.3.1.-). Catalysed by fatty acid synthase, animal type: FASN; mitochondrial enoyl-[acyl-carrier protein] reductase / trans-2-enoyl-CoA reductase: MECR.
13. Octanoyl-[acp] + Malonyl-[acyl-carrier protein] => 3-Oxodecanoyl-[acp]. Octanoyl-[acp] + Malonyl-[acyl-carrier protein] <=> 3-Oxodecanoyl-[acp] + CO2 + Acyl-carrier protein (R04960, EC 2.3.1.179, 2.3.1.85). Catalysed by fatty acid synthase, animal type: FASN; 3-oxoacyl-[acyl-carrier-protein] synthase II: OXSM.
14. 3-Oxodecanoyl-[acp] => (3R)-3-Hydroxydecanoyl-[acyl-carrier protein]. (3R)-3-Hydroxydecanoyl-[acyl-carrier protein] + NADP+ <=> 3-Oxodecanoyl-[acp] + NADPH (R04534, EC 2.3.1.85, 1.1.1.-). Catalysed by fatty acid synthase, animal type: FASN; carbonyl reductase 4 / 3-oxoacyl-[acyl-carrier protein] reductase beta subunit: CBR4.
15. (3R)-3-Hydroxydecanoyl-[acyl-carrier protein] => trans-Dec-2-enoyl-[acp]. (3R)-3-Hydroxydecanoyl-[acyl-carrier protein] <=> trans-Dec-2-enoyl-[acp] + H2O (R04535, EC 2.3.1.85, 4.2.1.-). Catalysed by fatty acid synthase, animal type: FASN; 3-hydroxyacyl-thioester dehydratase, animal type: HTD2.
16. trans-Dec-2-enoyl-[acp] => Decanoyl-[acp]. Decanoyl-[acp] + NADP+ <=> trans-Dec-2-enoyl-[acp] + NADPH + H+ (R04962, EC 2.3.1.85, 1.3.1.-). Catalysed by fatty acid synthase, animal type: FASN; mitochondrial enoyl-[acyl-carrier protein] reductase / trans-2-enoyl-CoA reductase: MECR.
17. Decanoyl-[acp] + Malonyl-[acyl-carrier protein] => 3-Oxododecanoyl-[acp]. Decanoyl-[acp] + Malonyl-[acyl-carrier protein] <=> 3-Oxododecanoyl-[acp] + CO2 + Acyl-carrier protein (R04963, EC 2.3.1.179, 2.3.1.85). Catalysed by fatty acid synthase, animal type: FASN; 3-oxoacyl-[acyl-carrier-protein] synthase II: OXSM.
18. 3-Oxododecanoyl-[acp] => (3R)-3-Hydroxydodecanoyl-[acyl-carrier protein]. (3R)-3-Hydroxydodecanoyl-[acyl-carrier protein] + NADP+ <=> 3-Oxododecanoyl-[acp] + NADPH + H+ (R04964, EC 2.3.1.85, 1.1.1.-). Catalysed by fatty acid synthase, animal type: FASN; carbonyl reductase 4 / 3-oxoacyl-[acyl-carrier protein] reductase beta subunit: CBR4.
19. (3R)-3-Hydroxydodecanoyl-[acyl-carrier protein] => trans-Dodec-2-enoyl-[acp]. (3R)-3-Hydroxydodecanoyl-[acyl-carrier protein] <=> trans-Dodec-2-enoyl-[acp] + H2O (R04965, EC 2.3.1.85, 4.2.1.-). Catalysed by fatty acid synthase, animal type: FASN; 3-hydroxyacyl-thioester dehydratase, animal type: HTD2.
20. trans-Dodec-2-enoyl-[acp] => Dodecanoyl-[acyl-carrier protein]. Dodecanoyl-[acyl-carrier protein] + NADP+ <=> trans-Dodec-2-enoyl-[acp] + NADPH + H+ (R04725, EC 2.3.1.85, 1.3.1.-). Catalysed by fatty acid synthase, animal type: FASN; mitochondrial enoyl-[acyl-carrier protein] reductase / trans-2-enoyl-CoA reductase: MECR.
21. Dodecanoyl-[acyl-carrier protein] + Malonyl-[acyl-carrier protein] => 3-Oxotetradecanoyl-[acp]. Dodecanoyl-[acyl-carrier protein] + Malonyl-[acyl-carrier protein] <=> 3-Oxotetradecanoyl-[acp] + CO2 + Acyl-carrier protein (R04726, EC 2.3.1.179, 2.3.1.85). Catalysed by fatty acid synthase, animal type: FASN; 3-oxoacyl-[acyl-carrier-protein] synthase II: OXSM.
22. 3-Oxotetradecanoyl-[acp] => (3R)-3-Hydroxytetradecanoyl-[acyl-carrier protein]. (3R)-3-Hydroxytetradecanoyl-[acyl-carrier protein] + NADP+ <=> 3-Oxotetradecanoyl-[acp] + NADPH + H+ (R04566, EC 2.3.1.85, 1.1.1.-). Catalysed by fatty acid synthase, animal type: FASN; carbonyl reductase 4 / 3-oxoacyl-[acyl-carrier protein] reductase beta subunit: CBR4.
23. (3R)-3-Hydroxytetradecanoyl-[acyl-carrier protein] => trans-Tetradec-2-enoyl-[acp]. (3R)-3-Hydroxytetradecanoyl-[acyl-carrier protein] <=> trans-Tetradec-2-enoyl-[acp] + H2O (R04568, EC 2.3.1.85, 4.2.1.-). Catalysed by fatty acid synthase, animal type: FASN; 3-hydroxyacyl-thioester dehydratase, animal type: HTD2.
24. trans-Tetradec-2-enoyl-[acp] => Tetradecanoyl-[acp]. Tetradecanoyl-[acp] + NADP+ <=> trans-Tetradec-2-enoyl-[acp] + NADPH + H+ (R04967, EC 2.3.1.85, 1.3.1.-). Catalysed by fatty acid synthase, animal type: FASN; mitochondrial enoyl-[acyl-carrier protein] reductase / trans-2-enoyl-CoA reductase: MECR.
25. Tetradecanoyl-[acp] + Malonyl-[acyl-carrier protein] => 3-Oxohexadecanoyl-[acp]. Tetradecanoyl-[acp] + Malonyl-[acyl-carrier protein] <=> 3-Oxohexadecanoyl-[acp] + CO2 + Acyl-carrier protein (R04968, EC 2.3.1.179, 2.3.1.85). Catalysed by fatty acid synthase, animal type: FASN; 3-oxoacyl-[acyl-carrier-protein] synthase II: OXSM.
26. 3-Oxohexadecanoyl-[acp] => (3R)-3-Hydroxypalmitoyl-[acyl-carrier protein]. (3R)-3-Hydroxypalmitoyl-[acyl-carrier protein] + NADP+ <=> 3-Oxohexadecanoyl-[acp] + NADPH + H+ (R04543, EC 2.3.1.85, 1.1.1.-). Catalysed by fatty acid synthase, animal type: FASN; carbonyl reductase 4 / 3-oxoacyl-[acyl-carrier protein] reductase beta subunit: CBR4.
27. (3R)-3-Hydroxypalmitoyl-[acyl-carrier protein] => trans-Hexadec-2-enoyl-[acp]. (3R)-3-Hydroxypalmitoyl-[acyl-carrier protein] <=> trans-Hexadec-2-enoyl-[acp] + H2O (R04544, EC 2.3.1.85, 4.2.1.-). Catalysed by fatty acid synthase, animal type: FASN; 3-hydroxyacyl-thioester dehydratase, animal type: HTD2.
28. trans-Hexadec-2-enoyl-[acp] => Hexadecanoyl-[acp]. Hexadecanoyl-[acp] + NADP+ <=> trans-Hexadec-2-enoyl-[acp] + NADPH + H+ (R04970, EC 2.3.1.85, 1.3.1.-). Catalysed by fatty acid synthase, animal type: FASN; mitochondrial enoyl-[acyl-carrier protein] reductase / trans-2-enoyl-CoA reductase: MECR.

beta-Oxidation (module M00087, complete in this genome):
1. Palmitoyl-CoA => trans-Hexadec-2-enoyl-CoA. Palmitoyl-CoA + FAD <=> trans-Hexadec-2-enoyl-CoA + FADH2 (R01279, EC 1.3.3.6, 1.3.8.7, 1.3.8.8, 1.3.8.9). Catalysed by acyl-CoA oxidase: ACOX1 (122905967), ACOX3 (122919084); acyl-CoA dehydrogenase: ACADM (122900100); long-chain-acyl-CoA dehydrogenase: ACADL (122902262); very long chain acyl-CoA dehydrogenase: ACADVL (122906685).
2. trans-Hexadec-2-enoyl-CoA <=> (S)-3-Hydroxyhexadecanoyl-CoA. (S)-3-Hydroxyhexadecanoyl-CoA <=> trans-Hexadec-2-enoyl-CoA + H2O (R04738, EC 4.2.1.17). Catalysed by enoyl-CoA hydratase: ECHS1 (122901243); enoyl-CoA hydratase / 3-hydroxyacyl-CoA dehydrogenase / 3,2-trans-enoyl-CoA isomerase: EHHADH (122908770); enoyl-CoA hydratase / long-chain 3-hydroxyacyl-CoA dehydrogenase: HADHA (122915249).
3. (S)-3-Hydroxyhexadecanoyl-CoA <=> 3-Oxopalmitoyl-CoA. (S)-3-Hydroxyhexadecanoyl-CoA + NAD+ <=> 3-Oxopalmitoyl-CoA + NADH + H+ (R04737, EC 1.1.1.211, 1.1.1.35). Catalysed by 3-hydroxyacyl-CoA dehydrogenase: HADH (122889283); enoyl-CoA hydratase / 3-hydroxyacyl-CoA dehydrogenase / 3,2-trans-enoyl-CoA isomerase: EHHADH; enoyl-CoA hydratase / long-chain 3-hydroxyacyl-CoA dehydrogenase: HADHA.
4. 3-Oxopalmitoyl-CoA <=> Tetradecanoyl-CoA + Acetyl-CoA. Tetradecanoyl-CoA + Acetyl-CoA <=> CoA + 3-Oxopalmitoyl-CoA (R03991, EC 2.3.1.16). Catalysed by acetyl-CoA acyltransferase 2: ACAA2 (122902889); acetyl-CoA acyltransferase: HADHB (122915246); acetyl-CoA acyltransferase 1: ACAA1 (122909080).
5. Tetradecanoyl-CoA => trans-Tetradec-2-enoyl-CoA. Tetradecanoyl-CoA + FAD <=> trans-Tetradec-2-enoyl-CoA + FADH2 (R03990, EC 1.3.3.6, 1.3.8.7, 1.3.8.8, 1.3.8.9). Catalysed by acyl-CoA oxidase: ACOX1, ACOX3; acyl-CoA dehydrogenase: ACADM; long-chain-acyl-CoA dehydrogenase: ACADL; very long chain acyl-CoA dehydrogenase: ACADVL.
6. trans-Tetradec-2-enoyl-CoA <=> (S)-3-Hydroxytetradecanoyl-CoA. (S)-3-Hydroxytetradecanoyl-CoA <=> trans-Tetradec-2-enoyl-CoA + H2O (R04740, EC 4.2.1.17). Catalysed by enoyl-CoA hydratase: ECHS1; enoyl-CoA hydratase / 3-hydroxyacyl-CoA dehydrogenase / 3,2-trans-enoyl-CoA isomerase: EHHADH; enoyl-CoA hydratase / long-chain 3-hydroxyacyl-CoA dehydrogenase: HADHA.
7. (S)-3-Hydroxytetradecanoyl-CoA <=> 3-Oxotetradecanoyl-CoA. (S)-3-Hydroxytetradecanoyl-CoA + NAD+ <=> 3-Oxotetradecanoyl-CoA + NADH (R04739, EC 1.1.1.211, 1.1.1.35). Catalysed by 3-hydroxyacyl-CoA dehydrogenase: HADH; enoyl-CoA hydratase / 3-hydroxyacyl-CoA dehydrogenase / 3,2-trans-enoyl-CoA isomerase: EHHADH; enoyl-CoA hydratase / long-chain 3-hydroxyacyl-CoA dehydrogenase: HADHA.
8. 3-Oxotetradecanoyl-CoA <=> Lauroyl-CoA + Acetyl-CoA. Lauroyl-CoA + Acetyl-CoA <=> CoA + 3-Oxotetradecanoyl-CoA (R03858, EC 2.3.1.16). Catalysed by acetyl-CoA acyltransferase 2: ACAA2; acetyl-CoA acyltransferase: HADHB; acetyl-CoA acyltransferase 1: ACAA1.
9. Lauroyl-CoA => 2-trans-Dodecenoyl-CoA. Lauroyl-CoA + FAD <=> 2-trans-Dodecenoyl-CoA + FADH2 (R03857, EC 1.3.3.6, 1.3.8.7, 1.3.8.8). Catalysed by acyl-CoA oxidase: ACOX1, ACOX3; acyl-CoA dehydrogenase: ACADM; long-chain-acyl-CoA dehydrogenase: ACADL.
10. 2-trans-Dodecenoyl-CoA <=> (S)-3-Hydroxydodecanoyl-CoA. (S)-3-Hydroxydodecanoyl-CoA <=> 2-trans-Dodecenoyl-CoA + H2O (R04170, EC 4.2.1.17). Catalysed by enoyl-CoA hydratase: ECHS1; enoyl-CoA hydratase / 3-hydroxyacyl-CoA dehydrogenase / 3,2-trans-enoyl-CoA isomerase: EHHADH; enoyl-CoA hydratase / long-chain 3-hydroxyacyl-CoA dehydrogenase: HADHA.
11. (S)-3-Hydroxydodecanoyl-CoA <=> 3-Oxododecanoyl-CoA. (S)-3-Hydroxydodecanoyl-CoA + NAD+ <=> 3-Oxododecanoyl-CoA + NADH + H+ (R04741, EC 1.1.1.211, 1.1.1.35). Catalysed by 3-hydroxyacyl-CoA dehydrogenase: HADH; enoyl-CoA hydratase / 3-hydroxyacyl-CoA dehydrogenase / 3,2-trans-enoyl-CoA isomerase: EHHADH; enoyl-CoA hydratase / long-chain 3-hydroxyacyl-CoA dehydrogenase: HADHA.
12. 3-Oxododecanoyl-CoA <=> Decanoyl-CoA + Acetyl-CoA. Decanoyl-CoA + Acetyl-CoA <=> CoA + 3-Oxododecanoyl-CoA (R04742, EC 2.3.1.16). Catalysed by acetyl-CoA acyltransferase 2: ACAA2; acetyl-CoA acyltransferase: HADHB; acetyl-CoA acyltransferase 1: ACAA1.
13. Decanoyl-CoA => trans-Dec-2-enoyl-CoA. Decanoyl-CoA + FAD <=> trans-Dec-2-enoyl-CoA + FADH2 (R04754, EC 1.3.3.6, 1.3.8.7, 1.3.8.8). Catalysed by acyl-CoA oxidase: ACOX1, ACOX3; acyl-CoA dehydrogenase: ACADM; long-chain-acyl-CoA dehydrogenase: ACADL.
14. trans-Dec-2-enoyl-CoA <=> (S)-Hydroxydecanoyl-CoA. (S)-Hydroxydecanoyl-CoA <=> trans-Dec-2-enoyl-CoA + H2O (R04744, EC 4.2.1.17). Catalysed by enoyl-CoA hydratase: ECHS1; enoyl-CoA hydratase / 3-hydroxyacyl-CoA dehydrogenase / 3,2-trans-enoyl-CoA isomerase: EHHADH; enoyl-CoA hydratase / long-chain 3-hydroxyacyl-CoA dehydrogenase: HADHA.
15. (S)-Hydroxydecanoyl-CoA <=> 3-Oxodecanoyl-CoA. (S)-Hydroxydecanoyl-CoA + NAD+ <=> 3-Oxodecanoyl-CoA + NADH + H+ (R04743, EC 1.1.1.211, 1.1.1.35). Catalysed by 3-hydroxyacyl-CoA dehydrogenase: HADH; enoyl-CoA hydratase / 3-hydroxyacyl-CoA dehydrogenase / 3,2-trans-enoyl-CoA isomerase: EHHADH; enoyl-CoA hydratase / long-chain 3-hydroxyacyl-CoA dehydrogenase: HADHA.
16. 3-Oxodecanoyl-CoA <=> Octanoyl-CoA + Acetyl-CoA. Octanoyl-CoA + Acetyl-CoA <=> CoA + 3-Oxodecanoyl-CoA (R03778, EC 2.3.1.16). Catalysed by acetyl-CoA acyltransferase 2: ACAA2; acetyl-CoA acyltransferase: HADHB; acetyl-CoA acyltransferase 1: ACAA1.
17. Octanoyl-CoA => trans-Oct-2-enoyl-CoA. Octanoyl-CoA + FAD <=> trans-Oct-2-enoyl-CoA + FADH2 (R03777, EC 1.3.3.6, 1.3.8.7, 1.3.8.8). Catalysed by acyl-CoA oxidase: ACOX1, ACOX3; acyl-CoA dehydrogenase: ACADM; long-chain-acyl-CoA dehydrogenase: ACADL.
18. trans-Oct-2-enoyl-CoA <=> (S)-3-Hydroxyoctanoyl-CoA. (S)-3-Hydroxyoctanoyl-CoA <=> trans-Oct-2-enoyl-CoA + H2O (R04746, EC 4.2.1.17). Catalysed by enoyl-CoA hydratase: ECHS1; enoyl-CoA hydratase / 3-hydroxyacyl-CoA dehydrogenase / 3,2-trans-enoyl-CoA isomerase: EHHADH; enoyl-CoA hydratase / long-chain 3-hydroxyacyl-CoA dehydrogenase: HADHA.
19. (S)-3-Hydroxyoctanoyl-CoA <=> 3-Oxooctanoyl-CoA. (S)-3-Hydroxyoctanoyl-CoA + NAD+ <=> 3-Oxooctanoyl-CoA + NADH + H+ (R04745, EC 1.1.1.211, 1.1.1.35). Catalysed by 3-hydroxyacyl-CoA dehydrogenase: HADH; enoyl-CoA hydratase / 3-hydroxyacyl-CoA dehydrogenase / 3,2-trans-enoyl-CoA isomerase: EHHADH; enoyl-CoA hydratase / long-chain 3-hydroxyacyl-CoA dehydrogenase: HADHA.
20. 3-Oxooctanoyl-CoA <=> Hexanoyl-CoA + Acetyl-CoA. Hexanoyl-CoA + Acetyl-CoA <=> CoA + 3-Oxooctanoyl-CoA (R04747, EC 2.3.1.16). Catalysed by acetyl-CoA acyltransferase 2: ACAA2; acetyl-CoA acyltransferase: HADHB; acetyl-CoA acyltransferase 1: ACAA1.
21. Hexanoyl-CoA => trans-Hex-2-enoyl-CoA. Hexanoyl-CoA + FAD <=> trans-Hex-2-enoyl-CoA + FADH2 (R04751, EC 1.3.3.6, 1.3.8.1, 1.3.8.5, 1.3.8.7, 1.3.8.8). Catalysed by acyl-CoA oxidase: ACOX1, ACOX3; butyryl-CoA dehydrogenase: ACADS (122903346); acyl-CoA dehydrogenase: ACADM; long-chain-acyl-CoA dehydrogenase: ACADL; short-chain 2-methylacyl-CoA dehydrogenase: ACADSB (122901190).
22. trans-Hex-2-enoyl-CoA <=> (S)-Hydroxyhexanoyl-CoA. (S)-Hydroxyhexanoyl-CoA <=> trans-Hex-2-enoyl-CoA + H2O (R04749, EC 4.2.1.17). Catalysed by enoyl-CoA hydratase: ECHS1; enoyl-CoA hydratase / 3-hydroxyacyl-CoA dehydrogenase / 3,2-trans-enoyl-CoA isomerase: EHHADH; enoyl-CoA hydratase / long-chain 3-hydroxyacyl-CoA dehydrogenase: HADHA.
23. (S)-Hydroxyhexanoyl-CoA <=> 3-Oxohexanoyl-CoA. (S)-Hydroxyhexanoyl-CoA + NAD+ <=> 3-Oxohexanoyl-CoA + NADH + H+ (R04748, EC 1.1.1.211, 1.1.1.35). Catalysed by 3-hydroxyacyl-CoA dehydrogenase: HADH; enoyl-CoA hydratase / 3-hydroxyacyl-CoA dehydrogenase / 3,2-trans-enoyl-CoA isomerase: EHHADH; enoyl-CoA hydratase / long-chain 3-hydroxyacyl-CoA dehydrogenase: HADHA.
24. 3-Oxohexanoyl-CoA <=> Butanoyl-CoA + Acetyl-CoA. Acetyl-CoA + Butanoyl-CoA <=> CoA + 3-Oxohexanoyl-CoA (R01177, EC 2.3.1.16, 2.3.1.9). Catalysed by acetyl-CoA C-acetyltransferase: ACAT2 (122902821), ACAT1 (122912229); acetyl-CoA acyltransferase 2: ACAA2; acetyl-CoA acyltransferase: HADHB; acetyl-CoA acyltransferase 1: ACAA1.
